Cardiolipin Biosynthesis CL(i-14:0/a-15:0/i-12:0/i-22:0) (SMP0061280, PW062231)

Organism: Homo sapiens
Category: Metabolite Pathway / Disease

Reactions
1. NADH + Dihydroxyacetone phosphate + Hydrogen Ion => NAD + Glycerol 3-phosphate; catalyst: Glycerol-3-phosphate dehydrogenase [NAD(+)], cytoplasmic (GPD1)
2. Isotetradecanoyl-CoA + Glycerol 3-phosphate => Coenzyme A + LPA(i-14:0/0:0); catalyst: Glycerol-3-phosphate acyltransferase 1, mitochondrial (GPAM)
3. LPA(i-14:0/0:0) + Anteisopentadecanoyl-CoA => Coenzyme A + PA(i-14:0/a-15:0); catalyst: 1-acyl-sn-glycerol-3-phosphate acyltransferase epsilon (AGPAT5)
4. Cytidine triphosphate + PA(i-14:0/a-15:0) => CDP-DG(i-14:0/a-15:0) + Pyrophosphate; catalyst: Phosphatidate cytidylyltransferase 2 (CDS2); EC 2.7.7.41
5. CDP-DG(i-14:0/a-15:0) + Glycerol 3-phosphate => Cytidine monophosphate + PGP(i-14:0/a-15:0); catalyst: CDP-diacylglycerol--glycerol-3-phosphate 3-phosphatidyltransferase, mitochondrial (PGS1); EC 2.7.8.5
6. Water + PGP(i-14:0/a-15:0) => PG(i-14:0/a-15:0) + Phosphate; catalyst: Phosphatidylglycerophosphatase and protein-tyrosine phosphatase 1 (PTPMT1)
7. CDP-DG(i-12:0/i-22:0) + PG(i-14:0/a-15:0) => Cytidine monophosphate + CL(i-14:0/a-15:0/i-12:0/i-22:0); catalyst: Cardiolipin synthase (CRLS1)

Linked pathways
Glycolysis via Dihydroxyacetone phosphate

Proteins
Phosphatidate cytidylyltransferase 2 (CDS2, O95674); Cardiolipin synthase (CRLS1, Q9UJA2); CDP-diacylglycerol--glycerol-3-phosphate 3-phosphatidyltransferase, mitochondrial (PGS1, Q32NB8); Glycerol-3-phosphate acyltransferase 1, mitochondrial (GPAM, Q9HCL2); Glycerol-3-phosphate dehydrogenase [NAD(+)], cytoplasmic (GPD1, P21695); Phosphatidylglycerophosphatase and protein-tyrosine phosphatase 1 (PTPMT1, Q8WUK0); 1-acyl-sn-glycerol-3-phosphate acyltransferase epsilon (AGPAT5, Q9NUQ2)

Metabolites
Anteisopentadecanoyl-CoA; CDP-DG(i-12:0/i-22:0); CDP-DG(i-14:0/a-15:0); CL(i-14:0/a-15:0/i-12:0/i-22:0); Coenzyme A; Cytidine monophosphate; Cytidine triphosphate; Dihydroxyacetone phosphate; Glycerol 3-phosphate; Hydrogen Ion; Isotetradecanoyl-CoA; LPA(i-14:0/0:0); NAD; NADH; PA(i-14:0/a-15:0); PG(i-14:0/a-15:0); PGP(i-14:0/a-15:0); Phosphate; Pyrophosphate; Water

Summary
Cardiolipin (CL) is an important component of the inner mitochondrial membrane where it constitutes about 20% of the total lipid composition. It is essential for the optimal function of numerous enzymes that are involved in mitochondrial energy metabolism. (Wikipedia) Cardiolipin biosynthesis occurs mainly in the mitochondria, but there also exists an alternative synthesis route for CDP-diacylglycerol that takes place in the endoplasmic reticulum. This second route may supplement this pathway. All membrane-localized enzymes are coloured dark green in the image. First, dihydroxyacetone phosphate (or glycerone phosphate) from glycolysis is used by the cytosolic enzyme glycerol-3-phosphate dehydrogenase [NAD(+)] to synthesize sn-glycerol 3-phosphate. Second, the mitochondrial outer membrane enzyme glycerol-3-phosphate acyltransferase esterifies an acyl-group to the sn-1 position of sn-glycerol 3-phosphate to form 1-acyl-sn-glycerol 3-phosphate (lysophosphatidic acid or LPA). Third, the enzyme 1-acyl-sn-glycerol-3-phosphate acyltransferase converts LPA into phosphatidic acid (PA or 1,2-diacyl-sn-glycerol 3-phosphate) by esterifying an acyl-group to the sn-2 position of the glycerol backbone. PA is then transferred to the inner mitochondrial membrane to continue cardiolipin synthesis. Fourth, magnesium-dependent phosphatidate cytidylyltransferase catalyzes the conversion of PA into CDP-diacylglycerol. Fifth, CDP-diacylglycerol--glycerol-3-phosphate 3-phosphatidyltransferase synthesizes phosphatidylglycerophosphate (PGP). Sixth, phosphatidylglycerophosphatase and protein-tyrosine phosphatase dephosphorylates PGP to form phosphatidylglycerol (PG). Last, cardiolipin synthase catalyzes the synthesis of cardiolipin by transferring a phosphatidyl group from a second CDP-diacylglycerol to PG. It requires a divalent metal cation cofactor. Newly synthesized cardiolipins undergo remodeling, a process carried out by the enzyme tafazzin. A mutated tafazzin gene disrupts this post-synthetic remodeling and causes Barth syndrome (BTHS), an X-linked human disease (PMID: 16973164). BTHS patients seem to lack acyl specificity and consequently, many potential cardiolipin species can exist (PMID: 16226238).

References
PMID 16678169, PMID 21173190, PMID 22409430, PMID 18238778, PMID 16460752, PMID 24549054, PMID 7772607, PMID 14702039, PMID 17974005